Transport [c, er] in Saccharomyces cerevisiae S288C
Subsystem of The Consensus Genome-Scale Metabolic Model of Yeast (hongzhonglu/digital_cell_course), a genome-scale metabolic model of Saccharomyces cerevisiae S288C. It holds 29 reactions and 5 genes.

reaction | equation | compartment | EC | gene rule | PMID
r_1562: 1D-myo-inositol 1-phosphate transport | 1D-myo-inositol 1-phosphate [endoplasmic reticulum] <=> 1D-myo-inositol 1-phosphate [cytoplasm] | several | - | - | -
r_1645: ADP transport | ADP [cytoplasm] <=> ADP [endoplasmic reticulum] | several | - | - | -
r_1661: ATP transport | ATP [cytoplasm] <=> ATP [endoplasmic reticulum] | several | - | - | -
r_1691: CO2 transport | CO2 [cytoplasm] <=> CO2 [endoplasmic reticulum] | several | - | - | -
r_1698: coenzyme A transport | CoA [cytoplasm] <=> CoA [endoplasmic reticulum] | several | - | - | -
r_1748: dolichol phosphate transport | dolichyl phosphate [cytoplasm] <=> dolichyl phosphate [endoplasmic reticulum] | several | - | - | -
r_1754: ergosta-5,6,22,24,(28)-tetraen-3beta-ol transport | ergosta-5,7,22,24(28)-tetraen-3beta-ol [cytoplasm] <=> ergosta-5,7,22,24(28)-tetraen-3beta-ol [endoplasmic reticulum] | several | - | - | -
r_1758: ergosterol transport | ergosterol [endoplasmic reticulum] <=> ergosterol [cytoplasm] | several | - | - | -
r_1825: H+ diffusion | H+ [cytoplasm] <=> H+ [endoplasmic reticulum] | several | - | - | -
r_1833: hexacosanoyl-CoA transport | hexacosanoyl-CoA [cytoplasm] <=> hexacosanoyl-CoA [endoplasmic reticulum] | several | - | - | -
r_1907: L-serine transport | L-serine [cytoplasm] <=> L-serine [endoplasmic reticulum] | several | - | GAP1 | -
r_1932: mannan transport | mannan [cytoplasm] <=> mannan [endoplasmic reticulum] | several | - | - | -
r_1963: NADP(+) transport | NADP(+) [cytoplasm] <=> NADP(+) [endoplasmic reticulum] | several | - | - | -
r_1964: NADPH transport | NADPH [cytoplasm] <=> NADPH [endoplasmic reticulum] | several | - | - | -
r_1977: O2 transport | oxygen [cytoplasm] <=> oxygen [endoplasmic reticulum] | several | - | - | -
r_1995: palmitoyl-CoA transport | palmitoyl-CoA [cytoplasm] <=> palmitoyl-CoA [endoplasmic reticulum] | several | - | - | -
r_2053: squalene transport | squalene [cytoplasm] <=> squalene [endoplasmic reticulum] | several | - | - | -
r_2054: squalene-2,3-epoxide transport | (S)-2,3-epoxysqualene [endoplasmic reticulum] <=> (S)-2,3-epoxysqualene [cytoplasm] | several | - | - | -
r_2063: tetracosanoyl-CoA transport | tetracosanoyl-CoA [cytoplasm] <=> tetracosanoyl-CoA [endoplasmic reticulum] | several | - | - | -
r_2094: water diffusion | H2O [cytoplasm] <=> H2O [endoplasmic reticulum] | several | - | AQY2 or AQY1 | -
r_4055: long-chain base transport | long-chain base backbone [endoplasmic reticulum] => long-chain base backbone [cytoplasm] | several | - | - | -
r_4056: long-chain base phosphate transport | long-chain base phosphate backbone [endoplasmic reticulum] => long-chain base phosphate backbone [cytoplasm] | several | - | - | -
r_4181: Manganese-transporting ATPase 1 (EC 3.6.3.-) | ATP [cytoplasm] + H2O [cytoplasm] + Mn(2+) [cytoplasm] <=> ADP [cytoplasm] + H+ [cytoplasm] + phosphate [cytoplasm] + Mn(2+) [endoplasmic reticulum] | several | 3.6.3.- | SPF1 | -
r_4329: Putative sulfate transporter YPR003C | sulphate [cytoplasm] <=> sulphate [endoplasmic reticulum] | several | - | YPR003C | -
r_4602: acetate transport | acetate [cytoplasm] <=> acetate [endoplasmic reticulum] | several | - | - | -
r_4606: O-phosphoethanolamine transport | H+ [cytoplasm] + O-phosphoethanolamine [cytoplasm] <=> H+ [endoplasmic reticulum] + O-phosphoethanolamine [endoplasmic reticulum] | several | - | - | -
r_4616: UMP transport | UMP [cytoplasm] <=> UMP [endoplasmic reticulum] | several | - | - | -
r_4618: glutathione transport | glutathione [cytoplasm] <=> glutathione [endoplasmic reticulum] | several | - | - | -
r_4627: UDP-D-glucose transport | UDP-D-glucose [cytoplasm] <=> UDP-D-glucose [endoplasmic reticulum] | several | - | - | -

Genes: GAP1, AQY2, AQY1, SPF1, YPR003C